Pathway: Tyrosine metabolism - Lacticaseibacillus paracasei ATCC 334
KEGG pathway lca00350
Organism: Lacticaseibacillus paracasei ATCC 334 (Prokaryotes > Bacteria > Bacilli > Lacticaseibacillus)
Genes are placed on KEGG's reference pathway by orthology. The organism may not use every step.
Only part of this genome's gene assignments is listed here.
Class: Metabolism > Amino acid metabolism

Reactions:
* L-Tyrosine <=> 3-(4-Hydroxyphenyl)pyruvate. L-Tyrosine + 2-Oxoglutarate <=> 3-(4-Hydroxyphenyl)pyruvate + L-Glutamate (R00734, EC 2.6.1.9). Catalysed by histidinol-phosphate aminotransferase: LSEI_1436.
* Succinate semialdehyde => Succinate. Succinate semialdehyde + NAD+ + H2O <=> Succinate + NADH + H+ (R00713, EC 1.2.1.16). Catalysed by succinate-semialdehyde dehydrogenase / glutarate-semialdehyde dehydrogenase: LSEI_2278.
* Succinate semialdehyde => Succinate. Succinate semialdehyde + NADP+ + H2O <=> Succinate + NADPH + H+ (R00714, EC 1.2.1.16, 1.2.1.79). Catalysed by succinate-semialdehyde dehydrogenase / glutarate-semialdehyde dehydrogenase: LSEI_2278.
* 3,4-Dihydroxyphenylethyleneglycol <=> 3,4-Dihydroxymandelaldehyde. 3,4-Dihydroxyphenylethyleneglycol + NAD+ <=> 3,4-Dihydroxymandelaldehyde + NADH + H+ (R04880, EC 1.1.1.1). Catalysed by acetaldehyde dehydrogenase / alcohol dehydrogenase: LSEI_0775.
